Path2Models BMID000000142463: D-Alanine metabolism
Organism: Wolbachia endosymbiont of Drosophila simulans wHa
1 reaction and 1 gene.
The model assigns no subsystems; reactions are grouped by the KEGG pathway of their KEGG reaction, so a group may be only a fragment of its pathway. Arrows are two-way because the pipeline did not curate directions.

- H(+) + D-alanyl-D-alanine + ADP + phosphate ⇌ 2 D-alanine zwitterion + ATP in the intracellular. D-alanine:D-alanine ligase (ADP-forming) (EC 6.3.2.4), encoded by wHa_01330.